AGORA2 Mycobacterium abscessus 4S 0726 RA: Lysine metabolism
Organism: Mycobacterium abscessus 4S 0726 RA
11 reactions and 12 genes.
Reactions are grouped by the subsystem they have in other AGORA2 strains.

reaction | equation | compartment | EC | gene rule | PMID
4-hydroxy-tetrahydrodipicolinate synthase | L-Aspartate 4-semialdehyde + Pyruvate <=> 4-hydroxy-tetrahydrodipicolinate + H2O + H+ | cytoplasm | - | 1001726.3.2708.peg or 1001726.3.877.peg | -
4-hydroxy-tetrahydrodipicolinate reductase | 4-hydroxy-tetrahydrodipicolinate + H+ + NADH <=> H2O + NAD+ + 2,3,4,5-Tetrahydrodipicolinate | cytoplasm | - | 1001726.3.2719.peg | -
tetrahydrodipicolinate succinylase | H2O + Succinyl-CoA + 2,3,4,5-Tetrahydrodipicolinate => CoA + N-Succinyl-2-L-amino-6-oxoheptanedioate | cytoplasm | 2.3.1.117 | 1001726.3.1153.peg | -
succinyldiaminopimelate transaminase | 2-Oxoglutarate + N-Succinyl-LL-2,6-diaminoheptanedioate <=> L-glutamate + N-Succinyl-2-L-amino-6-oxoheptanedioate | cytoplasm | 2.6.1.17 | 1001726.3.1146_9.peg | -
Acetyl-L,L-diaminopimelate aminotransferase | 2-Oxoglutarate + N6-Acetyl-LL-2,6-diaminoheptanedioate <=> N Acetyl L 2 amino 6 oxopimelate + L-glutamate | cytoplasm | 2.6.1.- | 1001726.3.4487.peg | -
N-acetyl-L,L-diaminopimelate deacetylase | H2O + N6-Acetyl-LL-2,6-diaminoheptanedioate <=> LL-2,6-Diaminoheptanedioate + Acetate | cytoplasm | 3.5.1.47 | 1001726.3.2666_17.peg | -
diaminopimelate epimerase | LL-2,6-Diaminoheptanedioate <=> meso-2,6-Diaminoheptanedioate | cytoplasm | 5.1.1.7 | HJ85_RS10070 | -
L-Lysine:oxygen 2-oxidoreductase (decarboxylating) | L-lysine + O2 => 5-Aminopentanamide + CO2 + H2O | cytoplasm | - | HJ85_RS14700 | -
5-Aminopentanamide amidohydrolase | 5-Aminopentanamide + H2O => 5-Aminopentanoate + Ammonium | cytoplasm | 3.5.1.30 | HJ85_RS14705 | -
lysine decarboxylase | H+ + L-lysine => 1,5-Diaminopentane + CO2 | cytoplasm | 4.1.1.18 | HJ85_RS12520 | -
succinyl-diaminopimelate desuccinylase | H2O + N-Succinyl-LL-2,6-diaminoheptanedioate => LL-2,6-Diaminoheptanedioate + Succinate | cytoplasm | 3.5.1.18 | 1001726.3.1154.peg | -